# De Novo Triacylglycerol Biosynthesis TG(15:0/22:0/22:1(13Z)) (SMP0073827, PW074843)

Organism: Bos taurus
Category: Metabolite Pathway / Metabolic
Propagated by homology from SMP0017061

## Summary
A triglyceride (TG, triacylglycerol, TAG, or triacylglyceride) is an ester derived from glycerol and three fatty acids. Triglycerides are the main constituents of body fat in humans and other animals, as well as vegetable fat. They are also present in the blood to enable the bidirectional transference of adipose fat and blood glucose from the liver, and are a major component of human skin oils (Wikipedia). De novo biosynthesis of triglycerides is also known as the phosphatidic acid pathway, and it is mainly associated with the liver and adipose tissue. All membrane-localized enzymes are coloured dark green in the image. First, dihydroxyacetone phosphate (or glycerone phosphate) from glycolysis is used by the cytosolic enzyme glycerol-3-phosphate dehydrogenase [NAD(+)] to synthesize sn-glycerol 3-phosphate. Second, the mitochondrial outer membrane enzyme glycerol-3-phosphate acyltransferase esterifies an acyl-group to the sn-1 position of sn-glycerol 3-phosphate to form 1-acyl-sn-glycerol 3-phosphate (lysophosphatidic acid or LPA). The next three steps are localized to the endoplasmic reticulum membrane. The enzyme 1-acyl-sn-glycerol-3-phosphate acyltransferase converts LPA into phosphatidic acid (1,2-diacyl-sn-glycerol 3-phosphate) by esterifying an acyl-group to the sn-2 position of the glycerol backbone. Next, magnesium-dependent phosphatidate phosphatase catalyzes the conversion of phosphatidic acid into diacylglycerol. Last, the enzyme diacylglycerol O-acyltransferase synthesizes triacylglycerol from diacylglycerol and a fatty acyl-CoA.

## Steps
1. NADH + Dihydroxyacetone phosphate + Hydrogen Ion => NAD + Glycerol 3-phosphate; catalyst: Glycerol-3-phosphate dehydrogenase [NAD(+)], cytoplasmic (GPD1)
2. Pentadecanoyl-CoA + Glycerol 3-phosphate => Coenzyme A + LPA(15:0/0:0); catalyst: Dihydroxyacetone phosphate acyltransferase (GNPAT)
3. Transport: LPA(15:0/0:0) [Mitochondrial Outer Membrane] => LPA(15:0/0:0) [Endoplasmic Reticulum Membrane]
4. Docosanoyl-CoA + LPA(15:0/0:0) => Coenzyme A + PA(15:0/22:0); catalyst: 1-acyl-sn-glycerol-3-phosphate acyltransferase alpha (AGPAT1)
5. PA(15:0/22:0) + Water => DG(15:0/22:0/0:0) + Phosphate; catalyst: Lipin 1 (LPIN1)
6. DG(15:0/22:0/0:0) + Erucoyl-CoA => TG(15:0/22:0/22:1(13Z)) + Coenzyme A; catalyst: Diacylglycerol O-acyltransferase 1 (DGAT1)

## Linked pathways
Glycolysis via Dihydroxyacetone phosphate

## Proteins
Glycerol-3-phosphate dehydrogenase [NAD(+)], cytoplasmic (GPD1, Q5EA88); Dihydroxyacetone phosphate acyltransferase (GNPAT, A4IF87); Lipin 1 (LPIN1, E1BPE8); Diacylglycerol O-acyltransferase 1 (DGAT1, Q8MK44); 1-acyl-sn-glycerol-3-phosphate acyltransferase alpha (AGPAT1, Q95JH2)

## Metabolites
Coenzyme A; DG(15:0/22:0/0:0); Dihydroxyacetone phosphate; Docosanoyl-CoA; Erucoyl-CoA; Glycerol 3-phosphate; Hydrogen Ion; LPA(15:0/0:0); NAD; NADH; PA(15:0/22:0); Pentadecanoyl-CoA; Phosphate; TG(15:0/22:0/22:1(13Z)); Water

## References
PMID 8944226, PMID 16305752, PMID 11860120, PMID 19393038, PMID 11827942, PMID 12077321